One subsystem of AGORA2 Lactobacillus curvatus ERR2221163, a genome-scale metabolic model of Lactobacillus curvatus ERR2221163, version 2.01: 4 reactions and 4 genes.
Reactions are grouped by the subsystem they have in other AGORA2 strains.

- Adenine + 5-Phospho-alpha-D-ribose 1-diphosphate => AMP + Diphosphate in the cytoplasm. Adenine Phosphoribosyltransferase (EC 2.4.2.7, 2.4.2.8), encoded by ERR2221163.contigs.RAST.CDS.735.
- Guanine + 5-Phospho-alpha-D-ribose 1-diphosphate => GMP + Diphosphate in the cytoplasm. Guanine Phosphoribosyltransferase (EC 2.4.2.22, 2.4.2.7, 2.4.2.8), encoded by ERR2221163.contigs.RAST.CDS.1107.
- Hypoxanthine + 5-Phospho-alpha-D-ribose 1-diphosphate => IMP + Diphosphate in the cytoplasm. Hypoxanthine Phosphoribosyltransferase (Hypoxanthine) (EC 2.4.2.8), encoded by ERR2221163.contigs.RAST.CDS.1107.
- 5-Phospho-alpha-D-ribose 1-diphosphate + uracil => Diphosphate + UMP in the cytoplasm. uracil phosphoribosyltransferase (EC 2.4.2.9), encoded by ERR2221163.contigs.RAST.CDS.1680 and (ERR2221163.contigs.RAST.CDS.914 or ERR2221163.contigs.RAST.CDS.1680).

Subsystem: Nucleotide salvage pathway